One subsystem of Parageobacillus_toebii_MAG_01__testmultiplegenomes_RAST_fbamodel_SEED_model (TheMEMOLab/SalmonMicrobialGenomeAtlas_SMGA), a genome-scale metabolic model of Parageobacillus toebii: 17 reactions and 18 genes.
The model file names no subsystems; reactions are grouped by the subsystem or pathway that their identifiers have in BiGG, VMH, KEGG or MetaCyc, so a group may be only a fragment of its pathway.

1. L-serine ammonia-lyase, EC 4.2.1.13, 4.3.1.17, 4.3.1.19
   L-Serine -> NH3 + Pyruvate  (cytosol_0)
   Genes: Parageobacillus_toebii_MAG_01__testmultiplegenomes.RAST.CDS.60

2. ATP:L-aspartate 4-phosphotransferase, EC 2.7.2.4
   ATP + L-Aspartate <-> ADP + 4-Phospho-L-aspartate  (cytosol_0)
   Genes: Parageobacillus_toebii_MAG_01__testmultiplegenomes.RAST.CDS.2103

3. L-Homoserine:NAD+ oxidoreductase, EC 1.1.1.3
   NAD + L-Homoserine <-> NADH + H+ + L-Aspartate4-semialdehyde  (cytosol_0)
   Genes: Parageobacillus_toebii_MAG_01__testmultiplegenomes.RAST.CDS.1846

4. L-Homoserine:NADP+ oxidoreductase, EC 1.1.1.3
   NADP + L-Homoserine <-> NADPH + H+ + L-Aspartate4-semialdehyde  (cytosol_0)
   Genes: Parageobacillus_toebii_MAG_01__testmultiplegenomes.RAST.CDS.1846

5. D-Glycerate:NADP+ 2-oxidoreductase, EC 1.1.1.79, 1.1.1.81
   NADP + Glycerate <-> NADPH + H+ + Hydroxypyruvate  (cytosol_0)
   Genes: Parageobacillus_toebii_MAG_01__testmultiplegenomes.RAST.CDS.1845 or Parageobacillus_toebii_MAG_01__testmultiplegenomes.RAST.CDS.2286

6. D Glycerate NAD plus 2 oxidoreductase, EC 1.1.1.26, 1.1.1.29, 1.1.1.81
   NAD + Glycerate <-> NADH + H+ + Hydroxypyruvate  (cytosol_0)
   Genes: Parageobacillus_toebii_MAG_01__testmultiplegenomes.RAST.CDS.2286 or Parageobacillus_toebii_MAG_01__testmultiplegenomes.RAST.CDS.1845

7. ATP:L-homoserine O-phosphotransferase, EC 2.7.1.39
   ATP + L-Homoserine -> ADP + H+ + O-Phospho-L-homoserine  (cytosol_0)
   Genes: Parageobacillus_toebii_MAG_01__testmultiplegenomes.RAST.CDS.370

8. O phospho L homoserine phosphate lyase adding waterL threonine forming, EC 4.2.3.1, 4.2.99.2
   H2O + O-Phospho-L-homoserine -> Phosphate + L-Threonine  (cytosol_0)
   Genes: Parageobacillus_toebii_MAG_01__testmultiplegenomes.RAST.CDS.1847

9. 3-Phospho-D-glycerate:NAD+ 2-oxidoreductase, EC 1.1.1.95
   NAD + 3-Phosphoglycerate <-> NADH + H+ + 3-Phosphonooxypyruvate  (cytosol_0)
   Genes: Parageobacillus_toebii_MAG_01__testmultiplegenomes.RAST.CDS.294 or Parageobacillus_toebii_MAG_01__testmultiplegenomes.RAST.CDS.94 or Parageobacillus_toebii_MAG_01__testmultiplegenomes.RAST.CDS.2194

10. 3-Phosphoserine:2-oxoglutarate aminotransferase, EC 2.6.1.52
   2-Oxoglutarate + phosphoserine <-> L-Glutamate + 3-Phosphonooxypyruvate  (cytosol_0)
   Genes: Parageobacillus_toebii_MAG_01__testmultiplegenomes.RAST.CDS.2207 or Parageobacillus_toebii_MAG_01__testmultiplegenomes.RAST.CDS.1512

11. L cystathionine cysteine lyase deaminating 2 oxobutanoate forming, EC 4.4.1.1
   H2O + Cystathionine -> NH3 + L-Cysteine + 2-Oxobutyrate  (cytosol_0)
   Genes: Parageobacillus_toebii_MAG_01__testmultiplegenomes.RAST.CDS.1678

12. choline dehydrogenase, EC 1.1.1.1
   NAD + Choline <-> NADH + H+ + Betaine aldehyde  (cytosol_0)
   Genes: Parageobacillus_toebii_MAG_01__testmultiplegenomes.RAST.CDS.705 or Parageobacillus_toebii_MAG_01__testmultiplegenomes.RAST.CDS.2053

13. L serine hydro lyase adding homocysteine L cystathionine forming, EC 4.2.1.22
   L-Serine + Homocysteine <-> H2O + (2R)-2-azaniumyl-4-{[(2R)-2-azaniumyl-2-carboxylatoethyl]sulfanyl}butanoate  (cytosol_0)
   Genes: Parageobacillus_toebii_MAG_01__testmultiplegenomes.RAST.CDS.1679

14. S Adenosyl L methionine glycine N methyltransferase, EC 2.1.1.156, 2.1.1.162, 2.1.1.20
   H+ + Sarcosine + S-Adenosyl-homocysteine -> S-Adenosyl-L-methionine + Glycine  (cytosol_0)
   Genes: unknown gene

15. glycine lipoylprotein oxidoreductase decarboxylating and acceptor aminomethylating, EC 1.4.4.2
   Glycine + H+ + Lipoylprotein -> CO2 + S-Aminomethyldihydrolipoylprotein  (cytosol_0)
   Genes: Parageobacillus_toebii_MAG_01__testmultiplegenomes.RAST.CDS.2228

16. S aminomethyldihydrolipoylprotein 6S tetrahydrofolate aminomethyltransferase ammonia forming, EC 2.1.2.10
   Tetrahydrofolate + S-Aminomethyldihydrolipoylprotein -> NH3 + 5-10-Methylenetetrahydrofolate + Dihydrolipolprotein  (cytosol_0)
   Genes: Parageobacillus_toebii_MAG_01__testmultiplegenomes.RAST.CDS.2229

17. Succinyl-CoA:glycine C-succinyl-transferase(decarboxylating), EC 2.3.1.37
   H+ + Glycine + Succinyl-CoA -> 5-Aminolevulinate + CoA + CO2  (cytosol_0)
   Genes: unknown gene

Genes: Parageobacillus_toebii_MAG_01__testmultiplegenomes.RAST.CDS.60, Parageobacillus_toebii_MAG_01__testmultiplegenomes.RAST.CDS.2103, Parageobacillus_toebii_MAG_01__testmultiplegenomes.RAST.CDS.1846, Parageobacillus_toebii_MAG_01__testmultiplegenomes.RAST.CDS.1845, Parageobacillus_toebii_MAG_01__testmultiplegenomes.RAST.CDS.2286, Parageobacillus_toebii_MAG_01__testmultiplegenomes.RAST.CDS.370, Parageobacillus_toebii_MAG_01__testmultiplegenomes.RAST.CDS.1847, Parageobacillus_toebii_MAG_01__testmultiplegenomes.RAST.CDS.2228, Parageobacillus_toebii_MAG_01__testmultiplegenomes.RAST.CDS.294, Parageobacillus_toebii_MAG_01__testmultiplegenomes.RAST.CDS.94, Parageobacillus_toebii_MAG_01__testmultiplegenomes.RAST.CDS.2194, Parageobacillus_toebii_MAG_01__testmultiplegenomes.RAST.CDS.2229, Parageobacillus_toebii_MAG_01__testmultiplegenomes.RAST.CDS.1678, Parageobacillus_toebii_MAG_01__testmultiplegenomes.RAST.CDS.705, Parageobacillus_toebii_MAG_01__testmultiplegenomes.RAST.CDS.2053, Parageobacillus_toebii_MAG_01__testmultiplegenomes.RAST.CDS.2207, Parageobacillus_toebii_MAG_01__testmultiplegenomes.RAST.CDS.1512, Parageobacillus_toebii_MAG_01__testmultiplegenomes.RAST.CDS.1679

Subsystem: Glycine, serine and threonine metabolism